# Nucleotide metabolism - Sulfitobacter mediterraneus
KEGG pathway smed01232
Organism: Sulfitobacter mediterraneus (Prokaryotes > Bacteria > Alphaproteobacteria > Sulfitobacter)
Derived from the reference map by orthology, which does not show that the pathway is active here.
Class: Pathway map

Guanine ribonucleotide biosynthesis, IMP => GDP,GTP (module M00050, complete in this genome):
1. IMP => Xanthosine 5'-phosphate. IMP + NAD+ + H2O <=> Xanthosine 5'-phosphate + NADH + H+ (R01130, EC 1.1.1.205). Catalysed by IMP dehydrogenase: guaB (JNX03_04355).
2. Xanthosine 5'-phosphate => GMP. ATP + Xanthosine 5'-phosphate + Ammonia <=> AMP + Diphosphate + GMP (R01230, EC 6.3.5.2). Catalysed by GMP synthase (glutamine-hydrolysing): guaA (JNX03_03975). Alternatively: ATP + Xanthosine 5'-phosphate + L-Glutamine + H2O <=> AMP + Diphosphate + GMP + L-Glutamate (R01231, EC 6.3.5.2). Catalysed by GMP synthase (glutamine-hydrolysing): guaA.
3. GMP <=> GDP. ATP + GMP <=> ADP + GDP (R00332, EC 2.7.4.8). Catalysed by guanylate kinase: gmk (JNX03_04675).
4. GDP <=> GTP. ATP + GDP <=> ADP + GTP (R00330, EC 2.7.4.6). Catalysed by nucleoside-diphosphate kinase: ndk (JNX03_05310).

Pyrimidine ribonucleotide biosynthesis, UMP => UDP/UTP,CDP/CTP (module M00052, complete in this genome):
1. UMP <=> UDP. ATP + UMP <=> ADP + UDP (R00158, EC 2.7.4.22). Catalysed by uridylate kinase: JNX03_03780.
2. UDP <=> UTP. ATP + UDP <=> ADP + UTP (R00156, EC 2.7.4.6). Catalysed by nucleoside-diphosphate kinase: ndk.
3. UTP => CTP. ATP + UTP + Ammonia <=> ADP + Orthophosphate + CTP (R00571, EC 6.3.4.2). Catalysed by CTP synthase: JNX03_07350. Alternatively: ATP + UTP + L-Glutamine + H2O <=> ADP + Orthophosphate + CTP + L-Glutamate (R00573, EC 6.3.4.2). Catalysed by CTP synthase: JNX03_07350.
4. CTP <=> CDP. ATP + CDP <=> ADP + CTP (R00570, EC 2.7.4.6). Catalysed by nucleoside-diphosphate kinase: ndk.

Adenine ribonucleotide degradation, AMP => Urate (module M00958, complete in this genome):
1. AMP => IMP. Reaction R00181. No gene is listed for this step.
2. IMP => Inosine. IMP + H2O <=> Inosine + Orthophosphate (R01126, EC 3.1.3.5). Catalysed by 5'/3'-nucleotidase: surE (JNX03_06010); 5'-nucleotidase / UDP-sugar diphosphatase: JNX03_09230.
3. From the substrate of step 1: AMP => Adenosine. AMP + H2O <=> Adenosine + Orthophosphate (R00183, EC 3.1.3.5). Catalysed by 5'/3'-nucleotidase: surE; 5'-nucleotidase / UDP-sugar diphosphatase: JNX03_09230.
4. Adenosine => Inosine. Adenosine + H2O <=> Inosine + Ammonia (R01560, EC 3.5.4.4). Catalysed by purine-nucleoside/S-methyl-5'-thioadenosine phosphorylase / adenosine deaminase: pgeF (JNX03_09510).
5. Inosine <=> Hypoxanthine. Inosine + Orthophosphate <=> Hypoxanthine + alpha-D-Ribose 1-phosphate (R01863, EC 2.4.2.1). Catalysed by purine-nucleoside phosphorylase: deoD (JNX03_18120); purine-nucleoside/S-methyl-5'-thioadenosine phosphorylase / adenosine deaminase: pgeF.
6. Hypoxanthine => Xanthine. Hypoxanthine + NAD+ + H2O <=> Xanthine + NADH + H+ (R01768, EC 1.17.1.4). Catalysed by xanthine dehydrogenase small subunit: xdhA (JNX03_17815); xanthine dehydrogenase large subunit: xdhB (JNX03_17810).
7. Xanthine => Urate. Xanthine + NAD+ + H2O <=> Urate + NADH + H+ (R02103, EC 1.17.1.4). Catalysed by xanthine dehydrogenase small subunit: xdhA; xanthine dehydrogenase large subunit: xdhB.

Adenine ribonucleotide biosynthesis, IMP => ADP,ATP (module M00049, complete in this genome):
1. IMP => N6-(1,2-Dicarboxyethyl)-AMP. GTP + IMP + L-Aspartate <=> GDP + Orthophosphate + N6-(1,2-Dicarboxyethyl)-AMP (R01135, EC 6.3.4.4). Catalysed by adenylosuccinate synthase: JNX03_07315.
2. N6-(1,2-Dicarboxyethyl)-AMP => AMP. N6-(1,2-Dicarboxyethyl)-AMP <=> Fumarate + AMP (R01083, EC 4.3.2.2). Catalysed by adenylosuccinate lyase: JNX03_02020.
3. AMP <=> ADP. ATP + AMP <=> 2 ADP (R00127, EC 2.7.4.3). Catalysed by adenylate kinase: JNX03_10570, JNX03_17140.
4. ADP <=> ATP. ATP + NDP <=> ADP + Nucleoside triphosphate (R00331, EC 2.7.4.6). Catalysed by nucleoside-diphosphate kinase: ndk.

Guanine ribonucleotide degradation, GMP => Urate (module M00959, complete in this genome):
1. GMP => Guanosine. GMP + H2O <=> Guanosine + Orthophosphate (R01227, EC 3.1.3.5). Catalysed by 5'/3'-nucleotidase: surE; 5'-nucleotidase / UDP-sugar diphosphatase: JNX03_09230.
2. Guanosine <=> Guanine. Guanosine + Orthophosphate <=> Guanine + alpha-D-Ribose 1-phosphate (R02147, EC 2.4.2.1). Catalysed by purine-nucleoside phosphorylase: deoD; purine-nucleoside/S-methyl-5'-thioadenosine phosphorylase / adenosine deaminase: pgeF.
3. Guanine => Xanthine. Guanine + H2O <=> Xanthine + Ammonia (R01676, EC 3.5.4.3). Catalysed by guanine deaminase: guaD (JNX03_07905).
4. Xanthine => Urate. Reaction R02103 (xdhA, xdhB), as in step 7 of module M00958.

Deoxyribonucleotide biosynthesis, ADP/GDP/CDP/UDP => dATP/dGTP/dCTP/dUTP (module M00053, partly present):
1. ADP => dADP. dADP + Thioredoxin disulfide + H2O <=> Thioredoxin + ADP (R02017, EC 1.17.4.1). Catalysed by ribonucleoside-diphosphate reductase alpha chain: JNX03_05680, JNX03_17855.
2. dADP <=> dATP. ATP + dADP <=> ADP + dATP (R01137, EC 2.7.4.6). Catalysed by nucleoside-diphosphate kinase: ndk.
3. New starting compound: GDP => dGDP. dGDP + Thioredoxin disulfide + H2O <=> GDP + Thioredoxin (R02019, EC 1.17.4.1). Catalysed by ribonucleoside-diphosphate reductase alpha chain: JNX03_05680, JNX03_17855.
4. dGDP <=> dGTP. ATP + dGDP <=> ADP + dGTP (R01857, EC 2.7.4.6). Catalysed by nucleoside-diphosphate kinase: ndk.
5. New starting compound: CDP => dCDP. dCDP + Thioredoxin disulfide + H2O <=> Thioredoxin + CDP (R02024, EC 1.17.4.1). Catalysed by ribonucleoside-diphosphate reductase alpha chain: JNX03_05680, JNX03_17855.
6. dCDP <=> dCTP. ATP + dCDP <=> ADP + dCTP (R02326, EC 2.7.4.6). Catalysed by nucleoside-diphosphate kinase: ndk.
7. New starting compound: UDP <=> dUDP. dUDP + Thioredoxin disulfide + H2O <=> Thioredoxin + UDP (R02018, EC 1.17.4.1). Catalysed by ribonucleoside-diphosphate reductase alpha chain: JNX03_05680, JNX03_17855.
8. dUDP <=> dUTP. ATP + dUDP <=> ADP + dUTP (R02331, EC 2.7.4.6). Catalysed by nucleoside-diphosphate kinase: ndk.

Pyrimidine deoxyribonucleotide biosynthesis, UDP => dTTP (module M00938, partly present):
1. UDP <=> dUDP. Reaction R02018 (JNX03_05680, JNX03_17855), as in step 7 of module M00053.
2. dUDP <=> dUTP. Reaction R02331 (ndk), as in step 8 of module M00053.
3. dUTP => dUMP. dUTP + H2O <=> dUMP + Diphosphate (R02100, EC 3.6.1.23). Catalysed by dUTP diphosphatase: dut (JNX03_15455).
4. dUMP => dTMP. 5,10-Methylenetetrahydrofolate + dUMP + NADPH + H+ <=> Tetrahydrofolate + dTMP + NADP+ (R06613, EC 2.1.1.148). Catalysed by thymidylate synthase (FAD): JNX03_07540.
5. dTMP => dTDP. ATP + dTMP <=> ADP + dTDP (R02094, EC 2.7.4.9). Catalysed by dTMP kinase: tmk (JNX03_02165).
6. dTDP <=> dTTP. ATP + dTDP <=> ADP + dTTP (R02093, EC 2.7.4.6). Catalysed by nucleoside-diphosphate kinase: ndk.

Further reactions:
- AMP => Adenine. AMP + H2O <=> Adenine + D-Ribose 5-phosphate (R00182, EC 3.2.2.4). Catalysed by AMP nucleosidase: JNX03_12875.
- Adenine <=> AMP. AMP + Diphosphate <=> Adenine + 5-Phospho-alpha-D-ribose 1-diphosphate (R00190, EC 2.4.2.7). Catalysed by adenine phosphoribosyltransferase: JNX03_00440.
- Adenine => Hypoxanthine. Adenine + H2O <=> Hypoxanthine + Ammonia (R01244, EC 3.5.4.2). Catalysed by adenine deaminase: ade (JNX03_12870).
- Hypoxanthine => IMP. IMP + Diphosphate <=> Hypoxanthine + 5-Phospho-alpha-D-ribose 1-diphosphate (R01132, EC 2.4.2.8). Catalysed by hypoxanthine phosphoribosyltransferase: hpt (JNX03_04020).
- dGTP => Deoxyguanosine. dGTP + H2O <=> Deoxyguanosine + Triphosphate (R01856, EC 3.1.5.1). Catalysed by dGTPase: JNX03_05590.
- dGMP => Deoxyguanosine. dGMP + H2O <=> Deoxyguanosine + Orthophosphate (R01968, EC 3.1.3.5, 3.1.3.89). Catalysed by 5'/3'-nucleotidase: surE; 5'-nucleotidase: JNX03_13600; 5'-nucleotidase / UDP-sugar diphosphatase: JNX03_09230.
- Deoxyguanosine <=> Guanine. Deoxyguanosine + Orthophosphate <=> Guanine + 2-Deoxy-D-ribose 1-phosphate (R01969, EC 2.4.2.1). Catalysed by purine-nucleoside phosphorylase: deoD.
- Guanine => GMP. GMP + Diphosphate <=> Guanine + 5-Phospho-alpha-D-ribose 1-diphosphate (R01229, EC 2.4.2.22, 2.4.2.8). Catalysed by hypoxanthine phosphoribosyltransferase: hpt; xanthine phosphoribosyltransferase: gpt (JNX03_05730).
- dGMP <=> dGDP. ATP + dGMP <=> ADP + dGDP (R02090, EC 2.7.4.8). Catalysed by guanylate kinase: gmk.
- Cytosine => Uracil. Cytosine + H2O <=> Uracil + Ammonia (R00974, EC 3.5.4.1). Catalysed by cytosine/creatinine deaminase: JNX03_09320, JNX03_17895.
- Uracil => UMP. UMP + Diphosphate <=> Uracil + 5-Phospho-alpha-D-ribose 1-diphosphate (R00966, EC 2.4.2.9). Catalysed by uracil phosphoribosyltransferase: upp (JNX03_09365).
- UMP => Uridine. UMP + H2O <=> Uridine + Orthophosphate (R00963, EC 3.1.3.5). Catalysed by 5'/3'-nucleotidase: surE; 5'-nucleotidase / UDP-sugar diphosphatase: JNX03_09230.
- CMP => Cytidine. CMP + H2O <=> Cytidine + Orthophosphate (R00511, EC 3.1.3.5). Catalysed by 5'/3'-nucleotidase: surE; 5'-nucleotidase / UDP-sugar diphosphatase: JNX03_09230.
- CMP <=> CDP. ATP + CMP <=> ADP + CDP (R00512, EC 2.7.4.25). Catalysed by CMP/dCMP kinase: JNX03_09015.
- Cytidine => Uridine. Cytidine + H2O <=> Uridine + Ammonia (R01878, EC 3.5.4.5). Catalysed by cytidine deaminase: JNX03_09380.
- dUMP => dUDP. ATP + dUMP <=> ADP + dUDP (R02098, EC 2.7.4.9). Catalysed by dTMP kinase: tmk.
- dUMP => Deoxyuridine. dUMP + H2O <=> Deoxyuridine + Orthophosphate (R02102, EC 3.1.3.5, 3.1.3.89). Catalysed by 5'/3'-nucleotidase: surE; 5'-nucleotidase: JNX03_13600; 5'-nucleotidase / UDP-sugar diphosphatase: JNX03_09230.
- Deoxyuridine => dUMP. ATP + Deoxyuridine <=> ADP + dUMP (R02099, EC 2.7.1.21). Catalysed by thymidine kinase: JNX03_09465.
- dCMP => Deoxycytidine. dCMP + H2O <=> Deoxycytidine + Orthophosphate (R01664, EC 3.1.3.5, 3.1.3.89). Catalysed by 5'/3'-nucleotidase: surE; 5'-nucleotidase: JNX03_13600; 5'-nucleotidase / UDP-sugar diphosphatase: JNX03_09230.
- dCMP <=> dCDP. ATP + dCMP <=> ADP + dCDP (R01665, EC 2.7.4.25). Catalysed by CMP/dCMP kinase: JNX03_09015.
- Deoxycytidine => Deoxyuridine. Deoxycytidine + H2O <=> Deoxyuridine + Ammonia (R02485, EC 3.5.4.5). Catalysed by cytidine deaminase: JNX03_09380.
- dCTP => dUTP. dCTP + H2O <=> dUTP + Ammonia (R02325, EC 3.5.4.13). Catalysed by dCTP deaminase: JNX03_05555.
- dTMP => Thymidine. dTMP + H2O <=> Thymidine + Orthophosphate (R01569, EC 3.1.3.5, 3.1.3.89). Catalysed by 5'/3'-nucleotidase: surE; 5'-nucleotidase: JNX03_13600; 5'-nucleotidase / UDP-sugar diphosphatase: JNX03_09230.
- Thymidine => dTMP. ATP + Thymidine <=> ADP + dTMP (R01567, EC 2.7.1.21). Catalysed by thymidine kinase: JNX03_09465.
- Thymidine <=> Thymine. Thymidine + Orthophosphate <=> Thymine + 2-Deoxy-D-ribose 1-phosphate (R01570, EC 2.4.2.4). Catalysed by thymidine phosphorylase: JNX03_09375.
- dTTP => dTMP. dTTP + H2O <=> dTMP + Diphosphate (R11323, EC 3.6.1.9, 3.6.1.-). Catalysed by nucleoside triphosphate diphosphatase: mazG (JNX03_05420); nucleoside triphosphate pyrophosphatase: maf (JNX03_08790), JNX03_13480.
- Adenosine <=> Adenine. Adenosine + Orthophosphate <=> Adenine + alpha-D-Ribose 1-phosphate (R01561, EC 2.4.2.1). Catalysed by purine-nucleoside phosphorylase: deoD; purine-nucleoside/S-methyl-5'-thioadenosine phosphorylase / adenosine deaminase: pgeF.
- Xanthine => Xanthosine 5'-phosphate. Xanthosine 5'-phosphate + Diphosphate <=> Xanthine + 5-Phospho-alpha-D-ribose 1-diphosphate (R02142, EC 2.4.2.22, 2.4.2.8). Catalysed by hypoxanthine phosphoribosyltransferase: hpt; xanthine phosphoribosyltransferase: gpt.
- Xanthosine 5'-phosphate => Xanthosine. Xanthosine 5'-phosphate + H2O <=> Xanthosine + Orthophosphate (R02719, EC 3.1.3.5). Catalysed by 5'/3'-nucleotidase: surE; 5'-nucleotidase / UDP-sugar diphosphatase: JNX03_09230.
- Xanthosine <=> Xanthine. Xanthosine + Orthophosphate <=> Xanthine + alpha-D-Ribose 1-phosphate (R02297, EC 2.4.2.1). Catalysed by purine-nucleoside phosphorylase: deoD.
- ATP => AMP. ATP + H2O <=> AMP + Diphosphate (R00087, EC 3.6.1.9). Catalysed by nucleoside triphosphate diphosphatase: mazG.
- GTP => GMP. GTP + H2O <=> GMP + Diphosphate (R00426, EC 3.6.1.9). Catalysed by nucleoside triphosphate diphosphatase: mazG.
- UTP => UMP. UTP + H2O <=> UMP + Diphosphate (R00662, EC 3.6.1.9, 3.6.1.-). Catalysed by nucleoside triphosphate diphosphatase: mazG; nucleoside triphosphate pyrophosphatase: maf, JNX03_13480.
- CTP => CMP. CTP + H2O <=> CMP + Diphosphate (R00515, EC 3.6.1.9, 3.6.1.-). Catalysed by nucleoside triphosphate diphosphatase: mazG; nucleoside triphosphate pyrophosphatase: maf, JNX03_13480.
- XTP => Xanthosine 5'-phosphate. XTP + H2O <=> Xanthosine 5'-phosphate + Diphosphate (R02720, EC 3.6.1.66). Catalysed by XTP/dITP diphosphohydrolase: rdgB (JNX03_13435).
- dIDP <=> dITP. ATP + dIDP <=> ADP + dITP (R03530, EC 2.7.4.6). Catalysed by nucleoside-diphosphate kinase: ndk.
- dITP => 2'-Deoxyinosine 5'-phosphate. dITP + H2O <=> 2'-Deoxyinosine 5'-phosphate + Diphosphate (R03531, EC 3.6.1.66). Catalysed by XTP/dITP diphosphohydrolase: rdgB.
- 2'-Deoxyinosine 5'-phosphate => Deoxyinosine. 2'-Deoxyinosine 5'-phosphate + H2O <=> Deoxyinosine + Orthophosphate (R12958, EC 3.1.3.5, 3.1.3.89). Catalysed by 5'/3'-nucleotidase: surE; 5'-nucleotidase: JNX03_13600; 5'-nucleotidase / UDP-sugar diphosphatase: JNX03_09230.
- Deoxyinosine <=> Hypoxanthine. Deoxyinosine + Orthophosphate <=> Hypoxanthine + 2-Deoxy-D-ribose 1-phosphate (R02748, EC 2.4.2.1). Catalysed by purine-nucleoside phosphorylase: deoD.
- IDP <=> ITP. ATP + IDP <=> ADP + ITP (R00722, EC 2.7.4.6). Catalysed by nucleoside-diphosphate kinase: ndk.
- dAMP <=> dADP. ATP + dAMP <=> ADP + dADP (R01547, EC 2.7.4.3). Catalysed by adenylate kinase: JNX03_10570, JNX03_17140.
- dAMP => Deoxyadenosine. dAMP + H2O <=> Deoxyadenosine + Orthophosphate (R02088, EC 3.1.3.5, 3.1.3.89). Catalysed by 5'/3'-nucleotidase: surE; 5'-nucleotidase: JNX03_13600; 5'-nucleotidase / UDP-sugar diphosphatase: JNX03_09230.
- Deoxyadenosine <=> Adenine. Deoxyadenosine + Orthophosphate <=> Adenine + 2-Deoxy-D-ribose 1-phosphate (R02557, EC 2.4.2.1). Catalysed by purine-nucleoside phosphorylase: deoD.

Modules complete in this genome:
- Adenine ribonucleotide biosynthesis, IMP => ADP,ATP (M00049)
- Guanine ribonucleotide biosynthesis, IMP => GDP,GTP (M00050)
- Pyrimidine ribonucleotide biosynthesis, UMP => UDP/UTP,CDP/CTP (M00052)
- Guanine ribonucleotide degradation, GMP => Urate (M00959)
- Adenine ribonucleotide degradation, AMP => Urate (M00958)
